Pathway: Degradation of aromatic compounds - Salmonella enterica subsp. enterica serovar Typhimurium LT2
KEGG pathway stm01220
Organism: Salmonella enterica subsp. enterica serovar Typhimurium LT2 (Prokaryotes > Bacteria > Enterobacteria > Salmonella)
Projected from a reference pathway through KEGG orthologs, so not all of it need apply to this organism.
Class: Pathway map

Homoprotocatechuate degradation, homoprotocatechuate => 2-oxohept-3-enedioate (module M00533, complete in this genome):
Step 1: 3,4-Dihydroxyphenylacetate => 2-Hydroxy-5-carboxymethylmuconate semialdehyde. 3,4-Dihydroxyphenylacetate + Oxygen <=> 2-Hydroxy-5-carboxymethylmuconate semialdehyde (R03303, EC 1.13.11.15). Catalysed by 3,4-dihydroxyphenylacetate 2,3-dioxygenase: hpaD (STM1103).
Step 2: 2-Hydroxy-5-carboxymethylmuconate semialdehyde => 5-Carboxymethyl-2-hydroxymuconate. 2-Hydroxy-5-carboxymethylmuconate semialdehyde + NAD+ + H2O <=> 5-Carboxymethyl-2-hydroxymuconate + NADH + H+ (R04418, EC 1.2.1.60). Catalysed by 5-carboxymethyl-2-hydroxymuconic-semialdehyde dehydrogenase: hpaE (STM1102).
Step 3: 5-Carboxymethyl-2-hydroxymuconate <=> 5-Carboxy-2-oxohept-3-enedioate (R04379, EC 5.3.3.10). Catalysed by 5-carboxymethyl-2-hydroxymuconate isomerase: hpaF (STM1104).
Step 4: 5-Carboxy-2-oxohept-3-enedioate => 2-Hydroxyhepta-2,4-dienedioate. 5-Carboxy-2-oxohept-3-enedioate <=> 2-Hydroxyhepta-2,4-dienedioate + CO2 (R04380, EC 4.1.1.68). Catalysed by 5-oxopent-3-ene-1,2,5-tricarboxylate decarboxylase / 2-hydroxyhepta-2,4-diene-1,7-dioate isomerase: hpaG (STM1101).
Step 5: 2-Hydroxyhepta-2,4-dienedioate => 2-Oxohept-3-enedioate. 2-Oxohept-3-enedioate <=> 2-Hydroxyhepta-2,4-dienedioate (R04134, EC 5.3.3.-). Catalysed by 5-oxopent-3-ene-1,2,5-tricarboxylate decarboxylase / 2-hydroxyhepta-2,4-diene-1,7-dioate isomerase: hpaG.

Further reactions:
Acetaldehyde => Acetyl-CoA. Acetaldehyde + CoA + NAD+ <=> Acetyl-CoA + NADH + H+ (R00228, EC 1.2.1.10). Catalysed by acetaldehyde dehydrogenase / alcohol dehydrogenase: adhE (STM1749).
Phenol => 4-Hydroxybenzoate. 4-Hydroxybenzoate <=> Phenol + CO2 (R01238, EC 4.1.1.61). Catalysed by vanillate/4-hydroxybenzoate decarboxylase subunit C: STM2922; flavin prenyltransferase: ubiX (STM2356), STM2921; vanillate/4-hydroxybenzoate decarboxylase subunit D: STM2923.
4-Hydroxyphenylacetate => 3,4-Dihydroxyphenylacetate. 4-Hydroxyphenylacetate + Oxygen + NADH + H+ <=> 3,4-Dihydroxyphenylacetate + NAD+ + H2O (R02698, EC 1.14.14.9). Catalysed by 4-hydroxyphenylacetate 3-monooxygenase: hpaB (STM1099); flavin reductase (NADH): hpaC (STM1098).
1-Hydroxymethylnaphthalene => 1-Naphthaldehyde. 1-Hydroxymethylnaphthalene + NAD+ <=> 1-Naphthaldehyde + NADH + H+ (R06917, EC 1.1.1.1). Catalysed by alcohol dehydrogenase: STM4044; S-(hydroxymethyl)glutathione dehydrogenase / alcohol dehydrogenase: STM1627; acetaldehyde dehydrogenase / alcohol dehydrogenase: adhE; alcohol dehydrogenase, propanol-preferring: adhP (STM1567).
(2-Naphthyl)methanol => 2-Naphthaldehyde. (2-Naphthyl)methanol + NAD+ <=> 2-Naphthaldehyde + NADH + H+ (R06927, EC 1.1.1.1). Catalysed by alcohol dehydrogenase: STM4044; S-(hydroxymethyl)glutathione dehydrogenase / alcohol dehydrogenase: STM1627; acetaldehyde dehydrogenase / alcohol dehydrogenase: adhE; alcohol dehydrogenase, propanol-preferring: adhP.

Modules complete in this genome:
Homoprotocatechuate degradation, homoprotocatechuate => 2-oxohept-3-enedioate (M00533)
